A KEGG organism pathway
Organism: Caenibius sp. WL (Prokaryotes > Bacteria > Alphaproteobacteria > Caenibius)
Projected from a reference pathway through KEGG orthologs, so not all of it need apply to this organism.
Only part of this genome's gene assignments is listed here.

Reaction sequence 1:
1) Sulfate => Adenylyl sulfate. ATP + Sulfate <=> Diphosphate + Adenylyl sulfate (R00529, EC 2.7.7.4). Catalysed by bifunctional enzyme CysN/CysC: cysN (K5X80_02815); sulfate adenylyltransferase subunit 2: cysD (K5X80_02820).
2) Adenylyl sulfate => 3'-Phosphoadenylyl sulfate. ATP + Adenylyl sulfate <=> ADP + 3'-Phosphoadenylyl sulfate (R00509, EC 2.7.1.25). Catalysed by bifunctional enzyme CysN/CysC: cysN.
3) 3'-Phosphoadenylyl sulfate => Sulfite. Thioredoxin + 3'-Phosphoadenylyl sulfate <=> Thioredoxin disulfide + Sulfite + Adenosine 3',5'-bisphosphate (R02021, EC 1.8.4.8). Catalysed by phosphoadenosine phosphosulfate reductase: K5X80_15045.
4) Sulfite => Hydrogen sulfide. Hydrogen sulfide + 3 NADP+ + 3 H2O <=> Sulfite + 3 NADPH + 3 H+ (R00858, EC 1.8.1.2). Catalysed by sulfite reductase (NADPH) flavoprotein alpha-component: K5X80_04460, K5X80_04755; sulfite reductase (NADPH) hemoprotein beta-component: K5X80_04750, K5X80_15035.

Further reactions:
  Hydrogen sulfide => L-Cysteine. O-Acetyl-L-serine + Hydrogen sulfide <=> L-Cysteine + Acetate (R00897, EC 2.5.1.47). Catalysed by cysteine synthase: cysK (K5X80_06960), cysK (K5X80_10490), K5X80_15195.

This pathway is Sulfur cycle - Caenibius sp. WL.
KEGG pathway caen01320
Class: Pathway map

Sulfur is one of the six most common chemical elements CHNOPS that constitute living organisms. This map shows a biogeochemical cycle of sulfur compounds and how different microorganisms are responsible for chemical transformations under different environments including atmospheric, hydrospheric and lithospheric environments. Details of chemical reactions and responsible enzymes are shown in map00920 for Sulfur metabolism. Here chemical transformations are represented by KEGG modules, including sulfur reduction from elemental sulfur to hydrogen sulfide by sulfur-reducing bacteria and archaea, sulfide oxidation from hydrogen sulfide to elemental sulfur by sulfur-oxidizing phototrophs, sulfur oxidataion from thiosulfate to sulfate by sulfur-oxidizing chemotrophs, dissimilatory sulfate reduction by sulfate-reducing bacteria and archaea, and assimilatory sulfate reduction by both prokaryotes and eukaryotes excluding animals.

Modules complete in this genome:
  Cysteine biosynthesis, serine => cysteine (M00021)
  Assimilatory sulfate reduction, sulfate => H2S (M00176)
